A KEGG organism pathway
Organism: Agathobacter rectalis M104/1 (Prokaryotes > Bacteria > Clostridia > Agathobacter)
Derived from the reference map by orthology, which does not show that the pathway is active here.

## Reaction sequence 1
1) L-Glutamate => L-Glutamyl 5-phosphate. ATP + L-Glutamate <=> ADP + L-Glutamyl 5-phosphate (R00239, EC 2.7.2.11). Catalysed by glutamate 5-kinase: ERE_26780.
2) L-Glutamyl 5-phosphate => L-Glutamate 5-semialdehyde. L-Glutamate 5-semialdehyde + Orthophosphate + NADP+ <=> L-Glutamyl 5-phosphate + NADPH + H+ (R03313, EC 1.2.1.41). Catalysed by glutamate-5-semialdehyde dehydrogenase: ERE_26750.
3) L-Glutamate 5-semialdehyde <=> (S)-1-Pyrroline-5-carboxylate. L-Glutamate 5-semialdehyde <=> (S)-1-Pyrroline-5-carboxylate + H2O (R03314). Non-enzymatic.
4) (S)-1-Pyrroline-5-carboxylate <=> L-Proline. L-Proline + NADP+ <=> (S)-1-Pyrroline-5-carboxylate + NADPH + H+ (R01251, EC 1.5.1.2). Catalysed by pyrroline-5-carboxylate reductase: ERE_19020.

## Reaction sequence 2 (genes listed for only part of it)
1) L-Arginine => Agmatine. L-Arginine <=> Agmatine + CO2 (R00566, EC 4.1.1.19). Catalysed by arginine decarboxylase: ERE_14130, ERE_14670.
2) Agmatine => Putrescine. Reaction R01157. No gene is listed for this step.
3) New starting compound: S-Adenosyl-L-methionine => S-Adenosylmethioninamine. Reaction R00178. No gene is listed for this step.
4) S-Adenosylmethioninamine + Putrescine => Spermidine. S-Adenosylmethioninamine + Putrescine <=> 5'-Methylthioadenosine + Spermidine (R01920, EC 2.5.1.16). Catalysed by spermidine synthase: ERE_14660.

## Further reactions
(S)-1-Pyrroline-5-carboxylate <=> L-Proline. L-Proline + NAD+ <=> (S)-1-Pyrroline-5-carboxylate + NADH + H+ (R01248, EC 1.5.1.2). Catalysed by pyrroline-5-carboxylate reductase: ERE_19020.
Agmatine => N-Carbamoylputrescine. Agmatine + H2O <=> N-Carbamoylputrescine + Ammonia (R01416, EC 3.5.3.12). Catalysed by agmatine deiminase: ERE_14630.
N-Carbamoylputrescine => Putrescine. N-Carbamoylputrescine + H2O <=> Putrescine + CO2 + Ammonia (R01152, EC 3.5.1.53). Catalysed by N-carbamoylputrescine amidase: ERE_14620.
Carboxyspermidine => Spermidine. Carboxyspermidine <=> Spermidine + CO2 (R09081, EC 4.1.1.96). Catalysed by carboxynorspermidine decarboxylase: ERE_14640.
N1-[(S)-3-amino-3-carboxypropyl]agmatine => N1-(3-Aminopropyl)agmatine. N1-[(S)-3-amino-3-carboxypropyl]agmatine <=> N1-(3-Aminopropyl)agmatine + CO2 (R13284, EC 4.1.1.127). Catalysed by carboxyaminopropylagmatine decarboxylase: ERE_14640.
L-1-Pyrroline-3-hydroxy-5-carboxylate => Hydroxyproline. Hydroxyproline + NAD+ <=> L-1-Pyrroline-3-hydroxy-5-carboxylate + NADH + H+ (R03291, EC 1.5.1.2). Catalysed by pyrroline-5-carboxylate reductase: ERE_19020.
L-1-Pyrroline-3-hydroxy-5-carboxylate => Hydroxyproline. Hydroxyproline + NADP+ <=> L-1-Pyrroline-3-hydroxy-5-carboxylate + NADPH + H+ (R03293, EC 1.5.1.2). Catalysed by pyrroline-5-carboxylate reductase: ERE_19020.
L-erythro-4-Hydroxyglutamate => (4R)-4-Hydroxy-2-oxoglutarate. L-erythro-4-Hydroxyglutamate + 2-Oxoglutarate <=> (4R)-4-Hydroxy-2-oxoglutarate + L-Glutamate (R05052, EC 2.6.1.1). Catalysed by aspartate aminotransferase: ERE_24010.
Carboxynorspermidine => Norspermidine. Carboxynorspermidine <=> Norspermidine + CO2 (R09082, EC 4.1.1.96). Catalysed by carboxynorspermidine decarboxylase: ERE_14640.

This pathway is Arginine and proline metabolism - Agathobacter rectalis M104/1.
KEGG pathway era00330
Class: Metabolism > Amino acid metabolism

## Modules complete in this genome
Proline biosynthesis, glutamate => proline (M00015)
